SRR9220012.asm1 (Gibbons-Lab/2021_microbiome_course_data): Phosphate and sulfur
Organism: an organism or community that the file does not name
8 reactions and 3 genes.
The model file names no subsystems; reactions are grouped by the subsystem or pathway that their identifiers have in BiGG, VMH, KEGG or MetaCyc, so a group may be only a fragment of its pathway.

1. FMN dependent monooxygenase  ethanesulfonate (FDMO1)
   Ethanesulfonate + Flavin mononucleotide reduced C17H21N4O9P + O2 → Acetaldehyde + FMN C17H19N4O9P + H2O + H+ + Sulfite  (cytosol)
   Genes: k141_35_73
   MetaNetX MNXR99486

2. Sulfite reductase  NADPH2 (SULR_1), EC 1.8.1.2
   3 H2O + Hydrogen sulfide + 3 NADP+ ⇌ 5 H+ + 3 NADPH + Sulfite  (cytosol)
   Genes: k141_20_107 or k141_20_108
   Rhea 13801, 13802; KEGG R00858; MetaNetX MNXR104650

3. FMN dependent monooxygenase  butanesulfonate (FDMO2_1)
   Butanesulfonate + Flavin mononucleotide reduced C17H21N4O9P + O2 → Butanal + FMN C17H19N4O9P + H2O + H+ + Sulfite  (cytosol)
   Genes: k141_35_73
   MetaNetX MNXR99488

4. FMN dependent monooxygenase  hexanesulfonate (FDMO3_1)
   Flavin mononucleotide reduced C17H21N4O9P + Hexanesulfonate + O2 → FMN C17H19N4O9P + H2O + H+ + Hexanal + Sulfite  (cytosol)
   Genes: k141_35_73
   MetaNetX MNXR99490

5. FMN dependent monooxygenase  taurine (FDMO4_1)
   Flavin mononucleotide reduced C17H21N4O9P + O2 + Taurine → Aminoacetaldehyde C2H5NO + FMN C17H19N4O9P + H2O + H+ + Sulfite  (cytosol)
   Genes: k141_35_73
   MetaNetX MNXR99492

6. FMN dependent monooxygenase  sulfoacetate (FDMO5_1)
   Flavin mononucleotide reduced C17H21N4O9P + O2 + Sulfoacetate → FMN C17H19N4O9P + Glyoxylate + H2O + H+ + Sulfite  (cytosol)
   Genes: k141_35_73
   MetaNetX MNXR99494

7. FMN dependent monooxygenase  isethionate (FDMO6_1)
   Flavin mononucleotide reduced C17H21N4O9P + Isethionate + O2 → FMN C17H19N4O9P + Glycolaldehyde + H2O + H+ + Sulfite  (cytosol)
   Genes: k141_35_73
   MetaNetX MNXR99496

8. FmnRD dependent monooxygenase  methanesulfonate (FDMO_1)
   Flavin mononucleotide reduced C17H21N4O9P + Methanesulfonate + O2 → Formaldehyde + FMN C17H19N4O9P + H2O + H+ + Sulfite  (cytosol)
   Genes: k141_35_73
   MetaNetX MNXR99497